One subsystem of SRR9206475.asm1 (Gibbons-Lab/2021_microbiome_course_data), a genome-scale metabolic model of an organism or community that the file does not name: 6 reactions and 3 genes.
The model file names no subsystems; reactions are grouped by the subsystem or pathway that their identifiers have in BiGG, VMH, KEGG or MetaCyc, so a group may be only a fragment of its pathway.

1. Acetate CoA ligase AMP-forming
   Acetate + ATP => Acetyl adenylate + Diphosphate  (cytosol)
   Genes: k141_146_16

2. Acetyl adenylate CoA ligase AMP-forming
   Acetyl adenylate + CoA <=> Acetyl-CoA + AMP  (cytosol)
   Genes: k141_146_16

3. Alpha-D-Glucose 1-epimerase
   D-Glucose <=> Beta-D-Glucose  (cytosol)

4. ATP D-glucose 6-phosphotransferase
   ATP + Beta-D-Glucose => ADP + Beta D glucose 6 phosphate + H+  (cytosol)
   Genes: k141_812_67

5. Aldose 1-epimerase, EC 5.1.3.3
   Alpha D-glucose <=> D-Glucose  (cytosol)
   Genes: k141_481_32

6. Hexokinase (D-glucose:ATP)
   ATP + D-Glucose => ADP + D-Glucose 6-phosphate + H+  (cytosol)
   Genes: k141_812_67

Subsystem: Carbohydrate Metabolism